One subsystem of KBase model GCF_000212375.1, a genome-scale metabolic model of Porphyromonas asaccharolytica DSM 20707: 18 reactions and 6 genes.
The model file names no subsystems; reactions are grouped by the subsystem or pathway that their identifiers have in BiGG, VMH, KEGG or MetaCyc, so a group may be only a fragment of its pathway.

- UDP-N-acetylglucosamine + H+ + HMA → UDP-3-O-(beta-hydroxymyristoyl)-N-acetylglucosamine + ACP in the cytosol. (R)-3-Hydroxytetradecanoly-[acyl-carrier-protein]:UDP-N-acetyl-glucosamine 3-O-(3-hydroxytetradecanoyl)transferase (EC 2.3.1.129), encoded by lpxA. KEGG R04567.
- H2O + UDP-3-O-(beta-hydroxymyristoyl)-N-acetylglucosamine → Acetate + UDP-3-O-(beta-hydroxymyristoyl)-D-glucosamine in the cytosol. UDP-3-O-[(3R)-3-hydroxymyristoyl]-N-acetylglucosamine amidohydrolase (EC 3.5.1.108), no gene assigned. KEGG R04587.
- UDP-3-O-(beta-hydroxymyristoyl)-D-glucosamine + HMA → UDP-2,3-bis(3-hydroxytetradecanoyl)glucosamine + ACP in the cytosol. (3R)-3-hydroxymyristoyl-[acyl-carrier protein]:UDP-3-O-[(3R)-3-hydroxymyristoyl]-alpha-D-glucosamine N-acetyltransferase (EC 2.3.1.191), encoded by lpxD. KEGG R04550.
- UDP-2,3-bis(3-hydroxytetradecanoyl)glucosamine + Lipid X ⇌ UDP + Lipid A disaccharide in the cytosol. UDP-2,3-bis(3-hydroxytetradecanoyl)glucosamine:2,3-bis-(3-hydroxytetradecanoyl)-alpha-D-glucosaminyl-1-phosphate 2,3-bis(3-hydroxytetradecanoyl)-glucosaminyltransferase (EC 2.4.1.182), encoded by lpxB. KEGG R04606.
- ATP + Lipid A disaccharide ⇌ ADP + H+ + Lipid IV(A) in the cytosol. ATP:2,3,2',3'-tetrakis(3-hydroxytetradecanoyl)-D-glucosaminyl-beta-D-1,6-glucosaminyl-alpha-phosphate 4-O'-phosphotransferase (EC 2.7.1.130), encoded by lpxK. KEGG R04657.
- CMP-KDO + Lipid IV(A) → CMP + H+ + KDO-lipid IV(A) in the cytosol. CMP-3-deoxy-D-manno-oct-2-ulosonate:lipid IVA 3-deoxy-D-manno-oct-2-ulosonate transferase (EC 2.4.99.12), no gene assigned. KEGG R04658.
- CMP-KDO + KDO-lipid IV(A) → CMP + H+ + kdo2-lipid iva in the cytosol. CMP-3-deoxy-D-manno-oct-2-ulosonate:(KDO)-lipid IVA 3-deoxy-D-manno-oct-2-ulosonate transferase (EC 2.4.99.13), no gene assigned. KEGG R06285.
- kdo2-lipid iva + Dodecanoyl-ACP → Lauroyl-KDO2-lipid IV(A) + ACP in the cytosol. Endotoxin Synthesis (lauroyl transferase) (EC 2.3.1.-, 2.3.1.241), encoded by PORAS_RS02400. KEGG R05146.
- Lauroyl-KDO2-lipid IV(A) + Myristoyl-ACP → kdo2-lipid a + ACP in the cytosol. Endotoxin Synthesis (myristoyl transferase) (EC 2.3.1.-), no gene assigned. KEGG R05075.
- H2O + UDP-2,3-bis(3-hydroxytetradecanoyl)glucosamine → 2 H+ + UMP + Lipid X in the cytosol. UDP-2,3-bis[(3R)-3-hydroxymyristoyl]-alpha-D-glucosamine 2,3-bis[(3R)-3-hydroxymyristoyl]-beta-D-glucosaminyl 1-phosphate phosphohydrolase (EC 3.6.1.54), encoded by PORAS_RS02005. KEGG R04549.
- Sedoheptulose7-phosphate → D-Glycero-D-manno-heptose7-phosphate in the cytosol. D-glycero-beta-D-manno-heptose-7-phosphate aldose-ketose-isomerase (EC 5.3.1.28), no gene assigned. KEGG R09768.
- ATP + D-Glycero-D-manno-heptose7-phosphate → ADP + H+ + D-Glycero-D-manno-heptose1-7-bisphosphate in the cytosol. ATP:D-glycero-beta-D-manno-heptose 7-phosphate 1-phosphotransferase (EC 2.7.1.167), no gene assigned. KEGG R05646.
- H2O + D-Glycero-D-manno-heptose1-7-bisphosphate → Phosphate + D-Glycero-D-manno-heptose1-phosphate in the cytosol. D-glycero-beta-D-manno-heptose 1,7-bisphosphate 7-phosphohydrolase (EC 3.1.3.82), no gene assigned. KEGG R05647.
- ATP + D-Glycero-D-manno-heptose1-phosphate → PPi + ADP-D-glycero-D-manno-heptose in the cytosol. ATP:D-glycero-beta-D-manno-heptose 1-phosphate adenylyltransferase (EC 2.7.7.70), no gene assigned. KEGG R05644.
- ADP-D-glycero-D-manno-heptose → ADP-L-glycero-D-manno-heptose in the cytosol. ADP-D-glycero-D-manno-heptose 6-epimerase (EC 5.1.3.20), no gene assigned. KEGG R05176.
- H2O + Phosphoenolpyruvate + D-Arabinose5-phosphate → Phosphate + 3-Deoxy-D-manno-octulosonate8-phosphate in the cytosol. phosphoenolpyruvate:D-arabinose-5-phosphate C-(1-carboxyvinyl)transferase (phosphate-hydrolysing, 2-carboxy-2-oxoethyl-forming) (EC 2.5.1.55, 4.1.2.16), no gene assigned. KEGG R03254.
- H2O + 3-Deoxy-D-manno-octulosonate8-phosphate → Phosphate + KDO in the cytosol. 3-Deoxy-D-manno-octulosonate-8-phosphate 8-phosphohydrolase (EC 3.1.3.45), no gene assigned. KEGG R03350.
- CTP + KDO → PPi + H+ + CMP-KDO in the cytosol. CTP:3-deoxy-D-manno-octulosonate cytidylyltransferase (EC 2.7.7.38), no gene assigned. KEGG R03351.

Genes: lpxK, lpxB, lpxD, PORAS_RS02400, lpxA, PORAS_RS02005

Subsystem: Lipopolysaccharide biosynthesis